One subsystem of 1307444.5 (emmamglass/PATHGENN), a genome-scale metabolic model of Fusobacterium hwasookii ChDC F300: 11 reactions and 13 genes.
The model file names no subsystems; reactions are grouped by the subsystem or pathway that their identifiers have in BiGG, VMH, KEGG or MetaCyc, so a group may be only a fragment of its pathway.
The model names genes by KEGG entries, such as snu:SPNA45_01674. These are probably homologs, not this organism's own genes.

- 6-Phospho-D-gluconate + NADP ⇌ D-Ribulose5-phosphate + NADPH + CO2 in the cytosol. Phosphogluconate Dehydrogenase (Decarboxylating) (EC 1.1.1.351, 1.1.1.44), encoded by snu:SPNA45_01674.
- D-Ribulose5-phosphate ⇌ D-Xylulose5-phosphate in the cytosol. Erythrose-4-Phosphate Epimerase (EC 5.1.3.1), encoded by fhw:RN87_06300.
- D-Xylulose5-phosphate + alpha-D-Ribose 5-phosphate ⇌ Glyceraldehyde3-phosphate + Sedoheptulose7-phosphate in the cytosol. Transketolase (EC 2.2.1.1), encoded by fhw:RN87_10160 or fhw:RN87_10165.
- D-Xylulose5-phosphate + D-Erythrose4-phosphate ⇌ Glyceraldehyde3-phosphate + 6-O-phosphonato-beta-D-fructofuranose in the cytosol. D-Fructose 6-phosphate:D-glyceraldehyde-3-phosphate glycolaldehyde transferase (EC 2.2.1.1), encoded by fhw:RN87_10160 or fhw:RN87_10165.
- ribose-5-phosphate ⇌ D-Ribulose5-phosphate in the cytosol. 5-phosphoribose isomerase (EC 5.3.1.6), encoded by fnt:HMPREF0405_01351 or pcay:FRD00_24375.
- D-Ribose + ATP ⇌ ribose-5-phosphate + ADP + H+ in the cytosol. Ribokinase (EC 2.7.1.15), encoded by sod:Sant_2358 or blau:DQQ01_03490.
- ATP + ribose-5-phosphate ⇌ AMP + H+ + PRPP in the cytosol. 5-phosphoribose pyrophosphorylase (EC 2.7.6.1), encoded by fhw:RN87_01450.
- deoxyribose-5-phosphate + ADP + H+ ⇌ Thyminose + ATP in the cytosol. Deoxyribokinase (EC 2.7.1.15), encoded by sod:Sant_2358 or blau:DQQ01_03490.
- 2-keto-3-deoxygluconate + ATP ⇌ 2-Dehydro-3-deoxy-D-galactonate 6-phosphate + ADP + H+ in the cytosol. ATP:2-dehydro-3-deoxy-D-gluconate 6-phosphotransferase (EC 2.7.1.45), encoded by llp:GH975_03455.
- Ribose 1-phosphate ⇌ alpha-D-Ribose 5-phosphate in the cytosol. Phosphoglucomutase (EC 5.4.2.2, 5.4.2.7), encoded by scou:SCORR_v1c07590 or fhw:RN87_05820.
- Gluconolactone + H2O ⇌ GLCN + H+ in the cytosol. D-Glucono-1,5-lactone lactonohydrolase (EC 3.1.1.17), encoded by psl:Psta_4204.

Subsystem: Pentose phosphate pathway